SRR9205927.asm1 (Gibbons-Lab/2021_microbiome_course_data): Glyoxylate Metabolism
Organism: an organism or community that the file does not name
5 reactions and 4 genes.
The model file names no subsystems; reactions are grouped by the subsystem or pathway that their identifiers have in BiGG, VMH, KEGG or MetaCyc, so a group may be only a fragment of its pathway.

reaction | equation | compartment | EC | gene rule | PMID
DHGLYH: Dehydroglycine Hydratase | Dehydroglycine + H2O + H+ → Glyoxylate + Ammonium | cytosol | - | none (spontaneous) | -
GLXCL: Glyoxalate carboligase | 2 Glyoxylate + H+ → 2-Hydroxy-3-oxopropanoate + CO2 | cytosol | 4.1.1.47 | k141_37_18 | -
GLYCLTDx: Glycolate dehydrogenase (NAD) | Glyoxylate + H+ + NADH → Glycolate + NAD+ | cytosol | 1.1.1.26, 1.1.1.29, 1.1.1.79 | k141_105_64 or k141_31_65 | -
GLYCLTDy: Glycolate dehydrogenase (NADP) | Glyoxylate + H+ + NADPH → Glycolate + NADP+ | cytosol | 1.1.1.79 | k141_105_64 or k141_31_65 | -
GLYCK: Glycerate kinase | ATP + (R)-Glycerate → 3-Phospho-D-glycerate + ADP + H+ | cytosol | 2.7.1.31 | k141_20_73 | -